Reactions with no subsystem in Blautia obeum ATCC 29174
Subsystem of Blautia obeum ATCC 29174 (cgj-tang/MAMBO_MCMC_run), a genome-scale metabolic model of Blautia obeum ATCC 29174. It holds 10 reactions and 13 genes.

1. O-Acetyl-L-homoserine acetate-lyase (AHSERL3), EC 2.5.1.49
   O-Acetyl-L-homoserine + Reduced thioredoxin + thiosulfate(2-) <=> acetate + proton + L-homocysteine + Sulfite + Oxidized thioredoxin  (cytosol)
   Genes: g.1354.peg.1404 or g.1354.peg.2129 or g.1354.peg.1107

2. 4-carboxymuconolactone decarboxylase (CMLDC), EC 4.1.1.44
   2-Carboxy-2,5-dihydro-5-oxofuran-2-acetate + proton => 5-Oxo-4,5-dihydrofuran-2-acetate + carbon dioxide  (cytosol)
   Genes: g.1354.peg.1084

3. Nitrogenase (NIT_n1p4), EC 1.19.6.1
   16 ATP + 8 Reduced ferredoxin + 16 Water + 2 Nitrogen => 16 ADP + 8 Oxidized ferredoxin + 2 Hydrogen + 12 proton + 4 Ammonium + 16 hydrogenphosphate  (cytosol)
   Genes: g.1354.peg.2292

4. Stearoyl-glycerol-3-phosphate O-acyltransferase (SGAT)
   Glycerol 3-phosphate + Stearoyl-CoA (n-C18:0CoA) => 1-octadecanoyl-sn-glycerol 3-phosphate + Coenzyme A  (cytosol)
   Genes: g.1354.peg.46 and g.1354.peg.965

5. thymidine kinase GTPThymidine (TMDK2), EC 2.7.1.21
   GTP + Thymidine => dTMP + GDP + proton  (cytosol)

6. ATP:(R)-glycerate 3-phosphotransferase Glycine, serine and threonine metabolism EC:2.7.1.31 (r0339)
   ATP + D-glycerate => 3-Phospho-D-glycerate + ADP + proton  (cytosol)
   Genes: g.1354.peg.3134 or g.1354.peg.2239

7. Isocitrate:NADP+ oxidoreductase (decarboxylating) Citrate cycle (TCA cycle) EC:1.1.1.42 (r0422)
   Isocitrate + Nicotinamide adenine dinucleotide phosphate <=> oxalatosuccinate(3-) + proton + Nicotinamide adenine dinucleotide phosphate - reduced  (cytosol)
   Genes: g.1354.peg.3531

8. Oxalosuccinate:NADP+ oxidoreductase (decarboxylating) Citrate cycle (TCA cycle) EC:1.1.1.42 (r0082)
   oxalatosuccinate(3-) + proton => 2-Oxoglutarate + carbon dioxide  (cytosol)
   Genes: g.1354.peg.3531

9. Formamidopyrimidine nucleoside triphosphate 7,8-8,9-dihydrolase Folate biosynthesis EC:3.5.4.16 (r0775)
   Formamidopyrimidine nucleoside triphosphate + Water => 2,5-Diaminopyrimidine nucleoside triphosphate + Formate + proton  (cytosol)
   Genes: g.1354.peg.2577 or g.1354.peg.1514 or g.1354.peg.1954

10. biomass0 (biomass137)
   0.0079397 10-Formyltetrahydrofolate + 0.0079397 2-Demethylmenaquinone 8 + 0.0079397 5-Methyltetrahydrofolate + 0.0079397 acyl carrier protein + 0.0018061 Peptidoglycan polymer (n subunits) + 0.0079397 Adenosylcobalamin + 0.0018061 Anteisoheptadecanoyllipoteichoic acid (n=24), linked, unsubstituted + 0.0018061 Anteisoheptadecanoyllipoteichoic acid (n=24), linked, N-acetyl-D-glucosamine + 0.0018061 Anteisoheptadecanoyllipoteichoic acid (n=24), linked, D-alanine substituted + 0.0018061 Anteisoheptadecanoyllipoteichoic acid (n=24), linked, glucose substituted + 0.26756 L-alanine + 0.0079397 S-Adenosyl-L-methionine + 0.1934 L-argininium(1+) + 0.14833 L-asparagine + 0.14833 L-aspartate(1-) + 41.2914 ATP + 0.0079397 calcium(2+) + 0.0079397 Chloride + 0.0085871 cardiolipin (tetraoctadecanoyl, n-C18:0) + 0.0085871 cardiolipin (14-methyl-hexadecanoyl, anteiso-C17) + 0.0085871 cardiolipin (15-methyl-hexadecanoyl, iso-C17) + 0.0079397 Coenzyme A + 0.0079397 Co2+ + 0.026124 CTP + 0.0079397 Cu2+ + 0.056954 L-cysteine + 0.015701 dATP + 0.011175 dCTP + 0.011175 dGTP + DNA replication + 0.015701 dTTP + 0.0079397 Flavin adenine dinucleotide oxidized + 0.0079397 Fe2+ + 0.0079397 Fe3+ + 0.26101 L-glutamine + 0.26101 L-glutamate(1-) + 0.40933 Glycine + 0.0018061 glycerol teichoic acid (n=45), linked, unsubstituted + 0.0018061 glycerol teichoic acid (n=45), linked, D-ala substituted + 0.0018061 glycerol teichoic acid (n=45), linked, glucose substituted + 0.0079397 Reduced glutathione + 0.042403 GTP + 41.257 proton + 0.081948 L-histidine + 0.0018061 Isoheptadecanoyllipoteichoic acid (n=24), linked, unsubstituted + 0.0018061 Isoheptadecanoyllipoteichoic acid (n=24), linked, N-acetyl-D-glucosamine + 0.0018061 Isoheptadecanoyllipoteichoic acid (n=24), linked, D-alanine substituted + 0.0018061 Isoheptadecanoyllipoteichoic acid (n=24), linked, glucose substituted + 0.27043 L-isoleucine + 0.0079397 potassium + 0.34746 L-leucine + 0.3237 L-lysinium(1+) + 0.1135 L-methionine + 0.0079397 magnesium + 0.0079397 Mn2+ + 0.0079397 Menaquinone 8 + 0.0079397 Nicotinamide adenine dinucleotide + 0.0079397 Nicotinamide adenine dinucleotide phosphate + 0.0085871 phosphatidylethanolamine (dioctadecanoyl, n-C18:0) + 0.0085871 Phosphatidylethanolamine (14-methyl-hexadecanoyl, anteiso-C17) + 0.0085871 Phosphatidylethanolamine (15-methyl-hexadecanoyl, iso-C17) + 0.0085871 Phosphatidylglycerol (dioctadecanoyl, n-C18:0) + 0.0085871 Phosphatidylglycerol (14-methyl-hexadecanoyl, anteiso-C17) + 0.0085871 Phosphatidylglycerol (15-methyl-hexadecanoyl, iso-C17) + 0.17619 L-phenylalanine + 0.0079397 Protoheme + 0.16103 L-proline + Protein biosynthesis + 0.0079397 Putrescine + 0.0079397 Pyridoxal 5'-phosphate + 0.0079397 Ubiquinone-8 + 0.0079397 Riboflavin + RNA transcription + 0.21675 L-serine + 0.0079397 Siroheme + 0.0079397 sulfate + 0.0079397 Spermidine + 0.0018061 Stearoyllipoteichoic acid (n=24), linked, unsubstituted + 0.0018061 Stearoyllipoteichoic acid (n=24), linked, N-acetyl-D-glucosamine + 0.0018061 Stearoyllipoteichoic acid (n=24), linked, D-alanine substituted + 0.0018061 Stearoyllipoteichoic acid (n=24), linked, glucose substituted + 0.0018061 minor teichoic acid (acetylgalactosamine glucose phosphate, n=30) + 0.0079397 5,6,7,8-Tetrahydrofolate + 0.0079397 Thiamine diphosphate + 0.18684 L-threonine + 0.054496 L-tryptophan + 0.11104 L-tyrosine + 0.0018061 Undecaprenyl diphosphate + 0.028225 UTP + 0.30772 L-valine + 0.0079397 Zinc => 0.0072242 Peptidoglycan polymer (n-1 subunits) + 41.257 ADP + 0.0079397 apoprotein + Produced biomass + 0.0079397 Cobinamide + 0.0079397 5,6-Dimethylbenzimidazole + 45.354 Water + 41.2491 hydrogenphosphate + 0.1849 Diphosphate  (cytosol)